One subsystem of Lactobacillus reuteri strain 484_39 (Tjmoutinho/Lactobacillus), a genome-scale metabolic model of Limosilactobacillus reuteri: 3 reactions and 1 gene.
The model file names no subsystems; reactions are grouped by the subsystem or pathway that their identifiers have in BiGG, VMH, KEGG or MetaCyc, so a group may be only a fragment of its pathway.

reaction | equation | compartment | EC | gene rule | PMID
rxn07680 | NAD + 3-Hydroxy-OPC8-CoA <=> NADH + H+ + 3-Oxo-OPC8-CoA | cytosol | 1.1.1.211, 1.1.1.35 | 1598_._178_._peg_._1147 | -
rxn07688 | NAD + 3-Hydroxy-OPC4-CoA <=> NADH + H+ + 3-Oxo-OPC4-CoA | cytosol | 1.1.1.211, 1.1.1.35 | 1598_._178_._peg_._1147 | -
rxn07684 | NAD + 3-Hydroxy-OPC6-CoA <=> NADH + H+ + 3-Oxo-OPC6-CoA | cytosol | 1.1.1.211, 1.1.1.35 | 1598_._178_._peg_._1147 | -

Subsystem: alpha-Linolenic acid metabolism